Arginine and proline metabolism in Bacillus amyloliquefaciens XH7
Subsystem of Path2Models BMID000000140388, a genome-scale metabolic model of Bacillus amyloliquefaciens XH7. It holds 42 reactions and 37 genes.
The model assigns no subsystems; reactions are grouped by the KEGG pathway of their KEGG reaction, so a group may be only a fragment of its pathway. Arrows are two-way because the pipeline did not curate directions.

1. L-Glutamate:ammonia ligase (ADP-forming), EC 6.3.1.2
   H(+) + L-glutamine zwitterion + ADP + phosphate <-> NH4(+) + ATP + L-glutamate  (intracellular)
   Genes: BAXH7_01711 or BAXH7_00236 or BAXH7_01985

2. L-glutamate:NAD+ oxidoreductase (deaminating), EC 1.4.1.2, 1.4.1.3, 1.4.1.4
   H2O + NAD(+) + L-glutamate <-> H(+) + NADH(2-) + NH4(+) + 2-oxoglutarate  (intracellular)
   Genes: BAXH7_01147 or BAXH7_03917 or BAXH7_00931 or BAXH7_01210 or BAXH7_01572 or BAXH7_01573

3. L-Ornithine:2-oxo-acid aminotransferase, EC 2.6.1.13
   L-ornithinium(1+) + 2-oxoglutarate <-> L-glutamic 5-semialdehyde zwitterion + L-glutamate  (intracellular)
   Genes: BAXH7_04158

4. L-Glutamate 5-semialdehyde:NAD+ oxidoreductase, EC 1.5.1.12
   H2O + L-glutamic 5-semialdehyde zwitterion + NAD(+) <-> 2 H(+) + NADH(2-) + L-glutamate  (intracellular)
   Genes: BAXH7_00305 or BAXH7_03915

5. L-Glutamine amidohydrolase, EC 1.4.1.13, 1.4.7.1, 3.5.1.2, 3.5.1.38, 4.3.3.6, 6.3.5.4, 6.3.5.5
   H2O + L-glutamine zwitterion <-> NH4(+) + L-glutamate  (intracellular)
   Genes: BAXH7_00236 or BAXH7_01985 or BAXH7_01711

6. (S)-1-pyrroline-5-carboxylate:NAD+ oxidoreductase, EC 1.5.1.-, 1.5.1.12
   2 H2O + (S)-1-pyrroline-5-carboxylate + NAD(+) <-> H(+) + NADH(2-) + L-glutamate  (intracellular)
   Genes: BAXH7_00305 or BAXH7_03915

7. (S)-1-pyrroline-5-carboxylate:NADP+ oxidoreductase, EC 1.5.1.12
   2 H2O + (S)-1-pyrroline-5-carboxylate + NADP(+) <-> H(+) + NADPH + L-glutamate  (intracellular)
   Genes: BAXH7_00305 or BAXH7_03915

8. acetyl-CoA:L-glutamate N-acetyltransferase, EC 2.1.4.1, 2.3.1.1
   H(+) + CoA + N-acetyl-L-glutamate(2-) <-> acetyl-CoA(4-) + L-glutamate  (intracellular)
   Genes: BAXH7_02451

9. acetyl-CoA:putrescine N-acetyltransferase, EC 2.3.1.57
   H(+) + N-acetylputrescinium + CoA <-> putrescine + acetyl-CoA(4-)  (intracellular)
   Genes: BAXH7_00546

10. S-adenosylmethioninamine:putrescine 3-aminopropyltransferase, EC 2.5.1.16
   H(+) + spermidine(3+) + 5'-S-methyl-5'-thioadenosine <-> putrescine + S-adenosylmethioninaminium  (intracellular)
   Genes: BAXH7_03876

11. S-adenosyl-L-methionine carboxy-lyase [(5-deoxy-5-adenosyl)(3-aminopropyl)methylsulfonium-forming], EC 4.1.1.50
   H(+) + S-adenosyl-L-methionine <-> CO(2) + S-adenosylmethioninaminium  (intracellular)
   Genes: BAXH7_02917

12. S-adenosylmethioninamine:spermidine 3-aminopropyltransferase, EC 2.5.1.16, 2.5.1.22
   H(+) + 5'-S-methyl-5'-thioadenosine + spermine(4+) <-> spermidine(3+) + S-adenosylmethioninaminium  (intracellular)
   Genes: BAXH7_03876

13. Urea amidohydrolase, EC 3.5.1.5
   2 H(+) + urea + H2O <-> CO(2) + 2 NH4(+)  (intracellular)
   Genes: BAXH7_03798 or BAXH7_03799 or BAXH7_03800

14. L-Arginine iminohydrolase, EC 3.5.3.15, 3.5.3.6
   H2O + L-argininium(1+) <-> NH4(+) + L-citrulline zwitterion  (intracellular)
   Genes: BAXH7_00731

15. L-Citrulline:L-aspartate ligase (AMP-forming), EC 6.3.4.5
   H(+) + diphosphate(3-) + AMP + (N(omega)-L-arginino)succinate(1-) <-> L-citrulline zwitterion + ATP + L-aspartate(1-)  (intracellular)
   Genes: BAXH7_02951

16. Carbamoyl-phosphate:L-ornithine carbamoyltransferase, EC 2.1.3.3
   H(+) + L-citrulline zwitterion + phosphate <-> L-ornithinium(1+) + carbamoyl phosphate(2-)  (intracellular)
   Genes: BAXH7_02446

17. L-Arginine amidinohydrolase, EC 3.5.3.1
   H2O + L-argininium(1+) <-> L-ornithinium(1+) + urea  (intracellular)
   Genes: BAXH7_04156

18. N2-Acetyl-L-ornithine amidohydrolase, EC 3.5.1.14, 3.5.1.16
   H2O + N(2)-acetyl-L-ornithine zwitterion <-> L-ornithinium(1+) + acetate  (intracellular)
   Genes: BAXH7_01475 or BAXH7_01929 or BAXH7_02451

19. N2-Acetyl-L-ornithine:L-glutamate N-acetyltransferase, EC 2.3.1.35
   L-ornithinium(1+) + N-acetyl-L-glutamate(2-) <-> N(2)-acetyl-L-ornithine zwitterion + L-glutamate  (intracellular)
   Genes: BAXH7_02451 or BAXH7_01475 or BAXH7_01929

20. L-erythro-4-hydroxyglutamate:2-oxoglutarate aminotransferase, EC 2.6.1.1, 2.6.1.23
   2-oxoglutarate + 4-hydroxy-L-glutamate(1-) <-> L-glutamate + D-4-hydroxy-2-oxoglutarate  (intracellular)
   Genes: BAXH7_00931 or BAXH7_01210 or BAXH7_00942

21. D-Aspartate:2-oxoglutarate aminotransferase, EC 2.6.1.21
   4-hydroxy-L-glutamate(1-) + oxaloacetate <-> D-4-hydroxy-2-oxoglutarate + D-aspartate(1-)  (intracellular)
   Genes: BAXH7_00942 or BAXH7_00931 or BAXH7_01210

22. ATP:L-glutamate 5-phosphotransferase, EC 2.7.2.11
   ATP + L-glutamate <-> L-gamma-glutamyl phosphate(2-) + ADP  (intracellular)
   Genes: BAXH7_01570 or BAXH7_02164

23. L-glutamate-5-semialdehyde:NADP+ 5-oxidoreductase (phosphorylating), EC 1.2.1.41
   H(+) + L-gamma-glutamyl phosphate(2-) + NADPH <-> L-glutamic 5-semialdehyde zwitterion + NADP(+) + phosphate  (intracellular)
   Genes: BAXH7_02163

24. N-acetyl-L-glutamate-5-semialdehyde:NADP+ 5-oxidoreductase (phosphrylating), EC 1.2.1.38
   H(+) + N-acetyl-L-gamma-glutamyl phosphate(3-) + NADPH <-> 2-acetamido-5-oxopentanoate + NADP(+) + phosphate  (intracellular)
   Genes: BAXH7_02452

25. L-Proline:NADP+ 5-oxidoreductase, EC 1.5.1.2
   2 H(+) + (S)-1-pyrroline-5-carboxylate + NADPH <-> L-proline + NADP(+)  (intracellular)
   Genes: BAXH7_01569 or BAXH7_02487 or BAXH7_00304 or BAXH7_03395

26. trans-4-Hydroxy-L-proline:NADP+ 5-oxidoreductase, EC 1.5.1.12, 1.5.1.2
   H(+) + H(+) + NADPH + 1-pyrroline-3-hydroxy-5-carboxylate <-> NADP(+) + trans-4-hydroxy-L-proline zwitterion  (intracellular)
   Genes: BAXH7_01569 or BAXH7_02487

27. trans-4-Hydroxy-L-proline:NAD+ 5-oxidoreductase, EC 1.5.1.12, 1.5.1.2
   H(+) + H(+) + NADH(2-) + 1-pyrroline-3-hydroxy-5-carboxylate <-> NAD(+) + trans-4-hydroxy-L-proline zwitterion  (intracellular)
   Genes: BAXH7_01569 or BAXH7_02487

28. trans-4-Hydroxy-L-proline:(acceptor) oxidoreductase, EC 1.5.-.-, 1.5.1.12, 1.5.99.8
   H(+) + FADH2 + 1-pyrroline-3-hydroxy-5-carboxylate <-> trans-4-hydroxy-L-proline zwitterion + FAD  (intracellular)
   Genes: BAXH7_01569 or BAXH7_02487

29. L-Proline:NAD+ 5-oxidoreductase, EC 1.5.1.2, 1.5.99.8
   H(+) + H(+) + NADH(2-) + (S)-1-pyrroline-5-carboxylate <-> L-proline + NAD(+)  (intracellular)
   Genes: BAXH7_01569 or BAXH7_02487 or BAXH7_00304 or BAXH7_03395

30. L-1-Pyrroline-3-hydroxy-5-carboxylate:NAD+ oxidoreductase, EC 1.5.1.-, 1.5.1.12
   2 H2O + NAD(+) + 1-pyrroline-3-hydroxy-5-carboxylate <-> H(+) + NADH(2-) + 4-hydroxy-L-glutamate(1-)  (intracellular)
   Genes: BAXH7_00305 or BAXH7_03915

31. L-1-Pyrroline-3-hydroxy-5-carboxylate:NADP+ oxidoreductase, EC 1.5.1.12
   2 H2O + NADP(+) + 1-pyrroline-3-hydroxy-5-carboxylate <-> H(+) + 4-hydroxy-L-glutamate(1-) + NADPH  (intracellular)
   Genes: BAXH7_00305 or BAXH7_03915

32. L-erythro-4-Hydroxyglutamate:NAD+ oxidoreductase, EC 1.5.1.12, 1.5.99.8
   H2O + L-4-hydroxyglutamate semialdehyde + NAD(+) <-> 2 H(+) + NADH(2-) + 4-hydroxy-L-glutamate(1-)  (intracellular)
   Genes: BAXH7_00305 or BAXH7_03915 or BAXH7_00304 or BAXH7_03395

33. L-proline:(acceptor) oxidoreductase, EC 1.5.99.8
   H(+) + AH2 + (S)-1-pyrroline-5-carboxylate <-> L-proline + an oxidized electron acceptor  (intracellular)
   Genes: BAXH7_00304 or BAXH7_03395 or BAXH7_01569 or BAXH7_02487

34. L-Arginine,NADPH:oxygen oxidoreductase (N-(omega)-hydroxyarginine-forming), EC 1.14.13.165, 1.14.13.39
   H(+) + dioxygen + NADPH + L-argininium(1+) <-> H(+) + N(omega)-hydroxyarginine + H2O + NADP(+)  (intracellular)
   Genes: BAXH7_00731

35. N-(omega)-Hydroxyarginine,NADPH:oxygen oxidoreductase (nitric-oxide-forming), EC 1.14.13.165, 1.14.13.39
   H(+) + 2 H2O + 2 L-citrulline zwitterion + 2 nitric oxide + NADP(+) <-> 2 H(+) + 2 N(omega)-hydroxyarginine + 2 dioxygen + NADPH  (intracellular)
   Genes: BAXH7_00731

36. L-Arginine,NADPH:oxygen oxidoreductase (nitric-oxide-forming), EC 1.14.13.165, 1.14.13.39
   4 H2O + 2 L-citrulline zwitterion + 2 nitric oxide + 3 NADP(+) <-> H(+) + 4 dioxygen + 3 NADPH + 2 L-argininium(1+)  (intracellular)
   Genes: BAXH7_00731

37. 2-(Nomega-L-arginino)succinate arginine-lyase (fumarate-forming), EC 4.3.2.1
   L-argininium(1+) + fumarate(2-) <-> (N(omega)-L-arginino)succinate(1-)  (intracellular)
   Genes: BAXH7_02950

38. L-Glutamate:NADP+ oxidoreductase (deaminating), EC 1.4.1.13, 1.4.1.2, 1.4.1.3, 1.4.1.4
   H2O + NADP(+) + L-glutamate <-> H(+) + NH4(+) + 2-oxoglutarate + NADPH  (intracellular)
   Genes: BAXH7_00931 or BAXH7_01147 or BAXH7_01210 or BAXH7_01572 or BAXH7_01573 or BAXH7_03917

39. N-acetyl-L-citrulline amidohydrolase, EC 3.5.1.16, 3.5.1.-
   H2O + N-acetyl-L-citrullinate <-> L-citrulline zwitterion + acetate  (intracellular)
   Genes: BAXH7_01475 or BAXH7_01929

40. N-Acetylputrescine acetylhydrolase, EC 3.5.1.62
   putrescine + acetate <-> N-acetylputrescinium + H2O  (intracellular)
   Genes: BAXH7_00546

41. Agmatine amidinohydrolase, EC 3.5.3.11
   H2O + agmatinium(2+) <-> urea + putrescine  (intracellular)
   Genes: BAXH7_03875

42. ATP:N-acetyl-L-glutamate 5-phosphotransferase, EC 2.7.2.8
   ATP + N-acetyl-L-glutamate(2-) <-> N-acetyl-L-gamma-glutamyl phosphate(3-) + ADP  (intracellular)
   Genes: BAXH7_02450